Path2Models BMID000000142558: Tryptophan metabolism
Organism: Bacillus amyloliquefaciens IT-45
6 reactions and 11 genes.
The model assigns no subsystems; reactions are grouped by the KEGG pathway of their KEGG reaction, so a group may be only a fragment of its pathway. Arrows are two-way because the pipeline did not curate directions.

reaction | equation | compartment | EC | gene rule | PMID
MNXR1863_i: (S)-3-Hydroxybutanoyl-CoA hydro-lyase | H2O + crotonoyl-CoA(4-) ⇌ (S)-3-hydroxybutanoyl-CoA(4-) | intracellular | 4.2.1.-, 4.2.1.116, 4.2.1.17, 4.2.1.55 | KSO_006250 | -
MNXR2899_i: (S)-3-Hydroxybutanoyl-CoA:NAD+ oxidoreductase | H(+) + NADH(2-) + acetoacetyl-CoA(4-) ⇌ (S)-3-hydroxybutanoyl-CoA(4-) + NAD(+) | intracellular | 1.1.1.157, 1.1.1.211, 1.1.1.35 | KSO_004185 or KSO_008175 | -
MNXR103_i: 2-oxoadipate dehydrogenase complex | CoA + 2-oxoadipate(2-) + NAD(+) ⇌ NADH(2-) + CO(2) + glutaryl-CoA(5-) | intracellular | 1.2.1.52, 1.2.4.2, 1.8.1.4, 2.3.1.61 | KSO_009800 | -
MNXR341_i: Acetyl-CoA:acetyl-CoA C-acetyltransferase | CoA + acetoacetyl-CoA(4-) ⇌ 2 acetyl-CoA(4-) | intracellular | 2.3.1.16, 2.3.1.9 | KSO_008170 or KSO_014590 | -
MNXR46091_i: R02670 | 2 H(+) + 2 hydrogen peroxide + 2 superoxide + Cinnavalininate ⇌ 2 3-hydroxyanthranilate + 4 dioxygen | intracellular | 1.11.1.21, 1.11.1.6 | KSO_000995 or KSO_001125 or KSO_015340 | -
MNXR21194_i: substrate,reduced-flaboprotein:oxygen oxidoreductase (RH-hydroxylating or -epoxidizing) | H2O + an oxidized flavoprotein + 6-hydroxymelatonin ⇌ melatonin + a reduced flavoprotein + dioxygen | intracellular | 1.14.14.1 | KSO_007250 or KSO_016080 | -